KBase model GCF_000512915.1: Alternate Carbon Metabolism
Organism: Barnesiella viscericola DSM 18177
4 reactions and 8 genes.
The model file names no subsystems; reactions are grouped by the subsystem or pathway that their identifiers have in BiGG, VMH, KEGG or MetaCyc, so a group may be only a fragment of its pathway.

- H2O + LACT <=> D-Glucose + Galactose in the cytosol. Lactose galactohydrolase (EC 3.2.1.108, 3.2.1.23), encoded by BARVI_RS06835 and BARVI_RS05505 and BARVI_RS11500 and BARVI_RS02930 and BARVI_RS01310 and BARVI_RS05825. KEGG R06114.
- Maltose + Maltohexaose <=> D-Glucose + Maltoheptaose in the cytosol. Amylomaltase (maltohexaose) (EC 2.4.1.25), encoded by BARVI_RS00035.
- Acetyl-CoA + Maltose => CoA + Acetyl-maltose in the cytosol. Acetyl-CoA:maltose O-acetyltransferase (EC 2.3.1.79), encoded by BARVI_RS01870. KEGG R06251.
- 2 H+ + UMP + N-Acetyl-D-glucosamine1-phosphate => H2O + UDP-N-acetylglucosamine in the cytosol. UDP-N-acetyl-D-glucosamine pyrophosphohydrolase (periplasm) (EC 3.6.1.45), no gene assigned.

Genes: BARVI_RS06835, BARVI_RS05505, BARVI_RS11500, BARVI_RS02930, BARVI_RS01310, BARVI_RS05825, BARVI_RS01870, BARVI_RS00035